One subsystem of 2702.484 (emmamglass/bacterialvaginosis_interactions), a genome-scale metabolic model of Gardnerella vaginalis: 4 reactions and 3 genes.
The model file names no subsystems; reactions are grouped by the subsystem or pathway that their identifiers have in BiGG, VMH, KEGG or MetaCyc, so a group may be only a fragment of its pathway.
Identifiers like lagg:B0E33_10030 are KEGG genes, often of other species, which seem to stand in for this genome's matching genes.

reaction | equation | compartment | EC | gene rule | PMID
Acylamide aminohydrolase | Benzamide + H2O => Benzoate + NH3 | cytosol | 3.5.1.4 | lagg:B0E33_10030 | -
vanillin:NAD oxidoreductase | Vanillin + H2O + NAD <=> Vanillate + NADH + 2 H+ | cytosol | 1.2.1.67 | phr:C6569_00880 | -
nitrosobenzene:NADP+ oxidoreductase | Nitrobenzol + NADPH + H+ <=> Nitrosobenzene + H2O + NADP | cytosol | 1.7.1.- | ag:AAK26512 | -
hydroxylaminobenzene:NADP+ oxidoreductase | NADPH + H+ + Nitrosobenzene <=> N-Hydroxyarylamine + NADP | cytosol | 1.7.1.- | ag:AAK26512 | -

Genes: lagg:B0E33_10030, phr:C6569_00880, ag:AAK26512

Subsystem: Aminobenzoate degradation